blankName (kaist-sbml/BtaSBML2964): Dietary fiber binding
Organism: Homo sapiens
12 reactions.

reaction | equation | compartment | EC | gene rule | PMID
MAR06867: Binding of Betaglucans with Glycocholate | glycocholate + Beta-Glucans → Beta Glucan-Glycocholate Complex | extracellular | - | - | 19119839, 19337540, 17251929
MAR06868: Binding of Betaglucans with Taurocholate | taurocholate + Beta-Glucans → Beta Glucan-Taurocholic Acid Complex | extracellular | - | - | 19119839, 19337540, 17251929
MAR06869: Binding of Betaglucans with Taurodeoxycholate | Beta-Glucans + taurodeoxycholate → Beta Glucan-Taurodeoxycholic Acid Complex | extracellular | - | - | 19119839, 19337540, 17251929
MAR06919: Binding of Guar Gums with Deoxyxholic Acid | 3alpha,12alpha-dihydroxy-5beta-cholanate + Gums → Guar Gum-Deoxyxholic Acid Complex | extracellular | - | - | 21611850, 7825524
MAR06920: Binding of Guar Gums with Glycocholate | glycocholate + Gums → Guar Gum-Glycocholate Complex | extracellular | - | - | 21611850, 7825524
MAR06922: Binding of Guar Gums with Taurocholate | taurocholate + Gums → Guar Gum-Taurocholic Acid Complex | extracellular | - | - | 21611850, 7825524
MAR07159: Binding of Pectins with Deoxycholic Acid | H+ + 3alpha,12alpha-dihydroxy-5beta-cholanate + Pectin → Pectin-Deoxycholic Acid Complex | extracellular | - | - | 16925468, 12537466, 9808647
MAR07176: Binding of Pectins with Glycocholate | glycocholate + H+ + Pectin → Pectin-Glycocholate Complex | extracellular | - | - | 16925468, 12537466, 9808647
MAR07177: Binding of Pectins with Taurocholate | H+ + taurocholate + Pectin → Pectin-Taurocholic Acid Complex | extracellular | - | - | 16925468, 12537466, 9808647
MAR07195: Binding of Psyllium with Glycocholate | glycocholate + Psyllium → Psillium-Glycocholic Acid Complex | extracellular | - | - | -
MAR07255: Binding of Psyllium with Taurocholate | taurocholate + Psyllium → Psyllium-Taurocholic Acid Complex | extracellular | - | - | -
MAR07439: Binding of Psyllium with Taurodeoxycholate | taurodeoxycholate + Psyllium → Psyllium-Taurodeoxycholic Acid Complex | extracellular | - | - | -